AGORA2 Bacillus cereus HuA4 10: Arginine and proline metabolism
Organism: Bacillus cereus HuA4 10
48 reactions and 90 genes.

1. 5-deoxyadenosine nuclosidase
   5-Deoxyadenosine + H2O -> 5-deoxyribose + Adenine  (cytosol)

2. N-acetylornithine carbamoyltransferase, EC 2.1.3.9
   N(2)-acetyl-L-ornithine + Carbamoyl phosphate -> N-Acetyl-L-citrulline + phosphate  (cytosol)
   Genes: IGC_RS28985 or IGC_RS10940 or WP_002146544.1 or IGC_RS09535 or WP_002146250.1
   MetaNetX MNXR8742

3. acetylornithine transaminase, EC 2.6.1.11
   N(2)-acetyl-L-ornithine + 2-Oxoglutarate <-> 2-acetamido-5-oxopentanoate + L-glutamate  (cytosol)
   Genes: 1053206.3.1434_7.peg
   MetaNetX MNXR30610

4. glutamate 5-kinase, EC 2.7.2.11
   ATP + L-glutamate -> ADP + L-Glutamate 5-phosphate  (cytosol)
   Genes: 1053206.3.2554.peg
   MetaNetX MNXR32778

5. Glutamate-5-semialdehyde dehydrogenase, reversible, EC 1.2.1.41
   L-Glutamate 5-phosphate + H+ + NADPH <-> L-Glutamate 5-semialdehyde + NADP+ + phosphate  (cytosol)
   Genes: 1053206.3.2555.peg
   MetaNetX MNXR2454

6. ornithine transacetylase, EC 2.3.1.35
   N(2)-acetyl-L-ornithine + L-glutamate <-> N-acetyl-L-glutamate(2-) + Ornithine  (cytosol)
   Genes: 1053206.3.3298_17.peg
   MetaNetX MNXR32051

7. acetylglutamate kinase, EC 2.7.2.8
   N-acetyl-L-glutamate(2-) + ATP -> N-acetyl-L-gamma-glutamyl phosphate(3-) + ADP  (cytosol)
   Genes: 1053206.3.1435_19_1.peg
   MetaNetX MNXR382

8. L-Arginine:glycine amidinotransferase
   4-Aminobutanoate + L-arginine <-> 4-Guanidinobutanoate + Ornithine  (cytosol)
   Genes: IGC_RS10950 or IGC_RS27275

9. 4-Guanidinobutanoate amidinohydrolase
   4-Guanidinobutanoate + H2O <-> 4-Aminobutanoate + Urea  (cytosol)
   Genes: IGC_RS05100

10. urease, EC 3.5.1.5
   H2O + 2 H+ + Urea -> CO2 + 2 Ammonium  (cytosol)
   Genes: (IGC_RS09765 and IGC_RS09755 and IGC_RS09760) or ((WP_002146294.1 or IGC_RS09770) and (WP_000594929.1 or IGC_RS09780) and (IGC_RS09785 or WP_002146297.1) and (IGC_RS09775 or WP_002146296.1))
   MetaNetX MNXR84402

11. ornithine cyclodeaminase, EC 4.3.1.12
   Ornithine -> Ammonium + L-proline  (cytosol)
   Genes: 1053206.3.4671.peg
   MetaNetX MNXR83536

12. L-ProlineNADP+ 5-oxidoreductase, EC 1.5.1.2
   NADP+ + L-proline <-> 1-Pyrroline-5-carboxylate + 2 H+ + NADPH  (cytosol)
   Genes: (IGC_RS07115 or WP_002151302.1 or IGC_RS25645 or IGC_RS12485 or WP_002145857.1 or WP_002147041.1) or IGC_RS06080
   MetaNetX MNXR7299

13. L-Proline,2-oxoglutarate:oxygen oxidoreductase (4-hydroxylating), EC 1.14.11.2
   2-Oxoglutarate + O2 + L-proline -> trans-4-hydroxy-L-proline + CO2 + Succinate  (cytosol)
   Genes: IGC_RS06530
   MetaNetX MNXR84019

14. trans-4-Hydroxy-L-proline 2-epimerase, EC 5.1.1.8
   trans-4-hydroxy-L-proline <-> cis-4-Hydroxy-D-proline  (cytosol)
   Genes: IGC_RS13375
   MetaNetX MNXR85052

15. cis-4-Hydroxy-D-proline:oxygen oxidoreductase (deaminating), EC 1.4.3.3
   cis-4-Hydroxy-D-proline + O2 -> 1-Pyrroline-4-hydroxy-2-carboxylate + Hydrogen peroxide + H+  (cytosol)
   Genes: IGC_RS13370
   MetaNetX MNXR5468

16. 1-Pyrroline-4-hydroxy-2-carboxylate aminohydrolase (decyclizing), EC 3.5.4.22
   1-Pyrroline-4-hydroxy-2-carboxylate + H2O + H+ <-> 2,5-Dioxopentanoate + Ammonium  (cytosol)
   Genes: IGC_RS13385 or IGC_RS07250
   MetaNetX MNXR93752

17. Proline dehydrogenase (trans-4-Hydroxy-L-proline), EC 1.5.99.8
   trans-4-hydroxy-L-proline + FAD <-> L-1-Pyrroline-3-hydroxy-5-carboxylate + FADH2 + H+  (cytosol)
   Genes: IGC_RS02560
   MetaNetX MNXR85051

18. L-ProlineNAD+ 5-Oxidoreductase, EC 1.5.1.2, 1.5.99.8
   NAD+ + L-proline -> 1-Pyrroline-5-carboxylate + 2 H+ + NADH  (cytosol)
   Genes: WP_002147041.1 or IGC_RS07115 or WP_002151302.1 or IGC_RS25645 or IGC_RS12485 or WP_002145857.1
   Rhea 14108; KEGG R01248; MetaNetX MNXR102303

19. Proline Dehydrogenase, EC 1.5.-.-, 1.5.99.8
   FAD + L-proline -> 1-Pyrroline-5-carboxylate + FADH2 + H+  (cytosol)
   Genes: IGC_RS02560
   KEGG R10507; MetaNetX MNXR103187

20. proline racemase, EC 5.1.1.4
   L-proline <-> D-proline  (cytosol)
   Genes: (WP_002147332.1 or WP_002150235.1) or IGC_RS13375
   MetaNetX MNXR5681

21. ornithine transaminase, EC 2.6.1.13
   2-Oxoglutarate + Ornithine -> L-Glutamate 5-semialdehyde + L-glutamate  (cytosol)
   Genes: IGC_RS21515
   MetaNetX MNXR32050

22. Adenosylmethionine Decarboxylase, EC 4.1.1.50
   S-Adenosyl-L-methionine + H+ -> S-Adenosylmethioninamine + CO2  (cytosol)
   Genes: IGC_RS04735
   Rhea 15984; KEGG R00178; MetaNetX MNXR95455

23. allophanate hydrolase, EC 3.5.1.54
   Allophanate + H2O + 3 H+ -> 2 CO2 + 2 Ammonium  (cytosol)
   Genes: IGC_RS12040 and IGC_RS12035
   MetaNetX MNXR81667

24. amidase, EC 3.5.1.4
   4-Guanidinobutanamide + H2O -> 4-Guanidinobutanoate + Ammonium  (cytosol)
   Genes: IGC_RS07635 or IGC_RS23925
   MetaNetX MNXR81677

25. amidase, EC 3.5.1.4
   H2O + 2-Phenylacetamide -> Ammonium + phenylacetate  (cytosol)
   Genes: IGC_RS07635 or IGC_RS23925
   MetaNetX MNXR81678

26. amidase, EC 3.5.1.4
   Acetamide + H2O -> Acetate + Ammonium  (cytosol)
   Genes: IGC_RS07635 or IGC_RS23925
   MetaNetX MNXR81680

27. amidase, EC 3.5.1.4
   Acrylamide + H2O -> acrylate + Ammonium  (cytosol)
   Genes: IGC_RS07635 or IGC_RS23925
   MetaNetX MNXR81681

28. arginine decarboxylase, EC 4.1.1.19
   L-arginine + H+ -> agmatinium(2+) + CO2  (cytosol)
   Genes: IGC_RS08005 or WP_002146002.1 or WP_002144551.1
   MetaNetX MNXR778

29. Agmantine deiminase, EC 3.5.3.12
   agmatinium(2+) + H2O -> N-Carbamoylputrescine + Ammonium  (cytosol)
   Genes: WP_002146424.1 or WP_002147940.1 or WP_002146412.1
   MetaNetX MNXR81576

30. agmatinase, EC 3.5.3.11
   agmatinium(2+) + H2O -> Putrescine + Urea  (cytosol)
   Genes: WP_001209829.1 or IGC_RS00970
   MetaNetX MNXR558

31. Spermidine:putrescine 4-aminobutyltransferase
   Putrescine + Spermidine <-> trimethylenediaminium + Homospermidine  (cytosol)
   Genes: (IGC_RS06430 or WP_002145731.1) or WP_002068601.1

32. Putrescine:putrescine 4-aminobutyltransferase (ammonia-forming)
   2 Putrescine <-> Homospermidine + Ammonium  (cytosol)
   Genes: WP_002145731.1 or IGC_RS06430

33. Putrescine Transaminase, EC 2.6.1.29
   2-Oxoglutarate + Putrescine -> 4-Aminobutanal + L-glutamate  (cytosol)
   Genes: IGC_RS20455 or WP_002149599.1
   MetaNetX MNXR32288

34. Creatinine iminohydrolase
   creatinine + H2O + H+ <-> N-Methylhydantoin + Ammonium  (cytosol)
   Genes: IGC_RS07240

35. L-Erythro-4-Hydroxyglutamate:2-Oxoglutarate Aminotransferase, EC 2.6.1.1
   2-Oxoglutarate + erythro-4-hydroxy-L-glutamate(1-) -> 4-hydroxy-2-oxoglutarate(2-) + L-glutamate  (cytosol)
   Genes: IGC_RS17490 or IGC_RS12175 or IGC_RS09040 or WP_002149304.1 or IGC_RS19530
   MetaNetX MNXR33771

36. gamma-glutamyl-gamma aminobutyric acid dehydrogenase, EC 1.2.1.-
   gamma-glutamyl-gamma-butyraldehyde + H2O + NADP+ <-> gamma-glutamyl-gamma aminobutyric acid + 2 H+ + NADPH  (cytosol)
   Genes: WP_002148015.1 or WP_002014577.1 or IGC_RS08825 or IGC_RS15450
   MetaNetX MNXR2598

37. gamma-glutamyl-gamma-aminobutyric acid hydrolase, EC 3.5.1.94
   gamma-glutamyl-gamma aminobutyric acid + H2O -> 4-Aminobutanoate + L-glutamate  (cytosol)
   Genes: WP_002145364.1

38. Gamma-glutamyl-gamma aminobutyric acid dehydrogenase, NAD, EC 1.2.1.-
   gamma-glutamyl-gamma-butyraldehyde + H2O + NAD+ <-> gamma-glutamyl-gamma aminobutyric acid + 2 H+ + NADH  (cytosol)
   Genes: WP_002148015.1 or WP_002014577.1 or IGC_RS08825 or IGC_RS15450
   MetaNetX MNXR85589

39. Glutathionylspermidine synthetase, EC 6.3.1.8
   ATP + Reduced glutathione + Spermidine -> ADP + Glutathionylspermidine + H+ + phosphate  (cytosol)
   Genes: WP_002147199.1
   MetaNetX MNXR2823

40. S-Adenosyl-L-methionine:[myelin-basic-protein]-arginine N-omega methyltransferase
   S-Adenosyl-L-methionine + [Myeline basic protein] L-arginine <-> S-Adenosyl-L-homocysteine + H+ + [Myeline basic protein] N(omega)-methyl-L-arginine  (cytosol)
   Genes: WP_002145733.1

41. methylthioadenosine nucleosidase, EC 3.2.2.16
   5-Methylthioadenosine + H2O -> 5-Methylthio-D-ribose + Adenine  (cytosol)
   Genes: (IGC_RS14795 or WP_002146625.1 or IGC_RS13200 or IGC_RS05870 or IGC_RS13195) and (IGC_RS05870 or IGC_RS13195 or IGC_RS13200 or IGC_RS14795 or WP_002147784.1)
   MetaNetX MNXR3638

42. 5-methylthioribose kinase, EC 2.7.1.100
   5-Methylthio-D-ribose + ATP -> 5-Methylthio-5-deoxy-D-ribose 1-phosphate + ADP + H+  (cytosol)
   Genes: (IGC_RS26395 or IGC_RS07640) or (WP_002145944.1 or WP_002151547.1)
   MetaNetX MNXR3651

43. 5-Methylthioribose-1-Phosphate Isomerase, EC 5.3.1.23
   5-Methylthio-5-deoxy-D-ribose 1-phosphate <-> 5-Methylthio-5-deoxy-D-ribulose 1-phosphate  (cytosol)
   Genes: IGC_RS07645 or IGC_RS26400
   Rhea 19992; KEGG R04420; MetaNetX MNXR101759

44. 5-Methylthio-5-Deoxy-D-Ribulose 1-Phosphate Dehydratase, EC 4.2.1.109
   5-Methylthio-5-deoxy-D-ribulose 1-phosphate -> 2,3-diketo-5-methylthio-1-phosphopentane + H2O  (cytosol)
   Genes: IGC_RS07615 or WP_002145939.1
   Rhea 15552; KEGG R07392; MetaNetX MNXR101445

45. Nitric Oxide Synthase (Intermediate Forming), EC 1.14.13.39
   L-arginine + H+ + NADPH + O2 -> H2O + NADP+ + N-(omega)-Hydroxyarginine  (cytosol)
   Genes: WP_002144607.1 or IGC_RS00595
   MetaNetX MNXR102006

46. N-(omega)-Hydroxyarginine,NADPH:oxygen oxidoreductase (nitric-oxide-forming), EC 1.14.13.165
   NADPH + 2 N-(omega)-Hydroxyarginine + 2 O2 -> 2 L-citrulline + 2 H2O + H+ + NADP+ + 2 Nitric oxide  (cytosol)
   Genes: WP_002144607.1 or IGC_RS00595
   MetaNetX MNXR79457

47. Spermidine acetyltransferase, EC 2.3.1.57
   Acetyl-CoA + Spermidine -> N(1)-acetylspermidinium(2+) + CoA + H+  (cytosol)
   Genes: WP_002144946.1 or IGC_RS02235
   MetaNetX MNXR104491

48. Spermidine acetyltransferase (N8), EC 2.3.1.57, 2.6.1.29
   Acetyl-CoA + Spermidine -> CoA + H+ + N(8)-acetylspermidinium(2+)  (cytosol)
   Genes: WP_002144946.1 or IGC_RS02235
   MetaNetX MNXR104492

Genes: IGC_RS13385, IGC_RS07250, IGC_RS05100, IGC_RS13375, IGC_RS13370, 1053206.3.1435_19_1.peg, IGC_RS28985, IGC_RS10940, WP_002146544.1, IGC_RS09535, WP_002146250.1, 1053206.3.1434_7.peg, IGC_RS04735, WP_002146424.1, WP_002147940.1, WP_002146412.1, WP_001209829.1, IGC_RS00970, IGC_RS12040, IGC_RS12035, IGC_RS07635, IGC_RS23925, IGC_RS10950, IGC_RS27275, IGC_RS08005, WP_002146002.1, WP_002144551.1, IGC_RS07240, IGC_RS17490, IGC_RS12175, IGC_RS09040, WP_002149304.1, IGC_RS19530, 1053206.3.2555.peg, WP_002148015.1, WP_002014577.1, IGC_RS08825, IGC_RS15450, WP_002145364.1, 1053206.3.2554.peg, WP_002147199.1, WP_002145733.1, IGC_RS07615, WP_002145939.1, IGC_RS14795, WP_002146625.1, IGC_RS13200, IGC_RS05870, IGC_RS13195, WP_002147784.1, IGC_RS07645, IGC_RS26400, IGC_RS26395, IGC_RS07640, WP_002145944.1, WP_002151547.1, WP_002144607.1, IGC_RS00595, 1053206.3.4671.peg, IGC_RS21515, 1053206.3.3298_17.peg, IGC_RS07115, WP_002151302.1, IGC_RS25645, IGC_RS12485, WP_002145857.1, WP_002147041.1, IGC_RS06080, IGC_RS06530, IGC_RS02560, WP_002147332.1, WP_002150235.1, IGC_RS06430, WP_002145731.1, WP_002068601.1, IGC_RS20455, WP_002149599.1, WP_002144946.1, IGC_RS02235, IGC_RS09765, IGC_RS09755, IGC_RS09760, WP_002146294.1, IGC_RS09770, WP_000594929.1, IGC_RS09780, IGC_RS09785, WP_002146297.1, IGC_RS09775, WP_002146296.1